One subsystem of AGORA2 Shigella sonnei 4822 66, a genome-scale metabolic model of Shigella sonnei 4822 66, version 2.01: 127 reactions and 8 genes.

1. 10-methyl-trans-undec-2-enoyl-ACPNAD+ oxidoreductase (A-specific), EC 1.3.1.9
   10-methyl-trans-undec-2-enoyl-ACP + H+ + NADH => 10-methyl-undecanoyl-ACP + NAD+  (cytosol)
   Genes: BD96_RS12560

2. 10-methyl-undecanoyl-ACPmalonyl-[acyl-carrier-protein] C-acyltransferase (decarboxylating), EC 2.3.1.41
   10-methyl-undecanoyl-ACP + H+ + Malonyl-[acyl-carrier protein] => 12-methyl-3-oxo-tridecanoyl-ACP + acyl carrier protein + CO2  (cytosol)
   Genes: BD96_RS15715 and BD96_RS15735

3. 12-methyl-3-oxo-tridecanoyl-ACPNADP+ oxidoreductase, EC 1.1.1.100
   12-methyl-3-oxo-tridecanoyl-ACP + H+ + NADPH <=> 12-methyl-3-hydroxy-tridecanoyl-ACP + NADP+  (cytosol)
   Genes: BD96_RS15725

4. Fatty-acyl-ACP synthase (n-C14:0ACP), reversed
   acyl carrier protein + CO2 + H2O + Myristoyl-ACP (n-C14:0ACP) + 2 NADP+ => Dodecanoyl-ACP (n-C12:0ACP) + 3 H+ + Malonyl-[acyl-carrier protein] + 2 NADPH  (cytosol)

5. 3-oxoacyl-[acyl-carrier-protein] synthase (n-C14:0), EC 2.3.1.41
   Dodecanoyl-ACP (n-C12:0ACP) + H+ + Malonyl-[acyl-carrier protein] => 3-Oxotetradecanoyl-[acyl-carrier protein] + acyl carrier protein + CO2  (cytosol)
   Genes: (BD96_RS15735 and BD96_RS15715) or BD96_RS10595

6. 3-oxoacyl-[acyl-carrier-protein] reductase (n-C14:0), EC 1.1.1.100
   3-Oxotetradecanoyl-[acyl-carrier protein] + H+ + NADPH <=> (R)-3-Hydroxytetradecanoyl-[acyl-carrier protein] + NADP+  (cytosol)
   Genes: BD96_RS15725

7. 3-hydroxyacyl-[acyl-carrier-protein] dehydratase (n-C14:0), EC 4.2.1.59
   (R)-3-Hydroxytetradecanoyl-[acyl-carrier protein] => H2O + trans-Tetradec-2-enoyl-[acyl-carrier protein]  (cytosol)

8. enoyl-[acyl-carrier-protein] reductase (NADH) (n-C14:0), EC 1.3.1.9
   H+ + NADH + trans-Tetradec-2-enoyl-[acyl-carrier protein] => Myristoyl-ACP (n-C14:0ACP) + NAD+  (cytosol)
   Genes: BD96_RS12560

9. 3-oxoacyl-[acyl-carrier-protein] synthase (n-C16:0), EC 2.3.1.41
   H+ + Malonyl-[acyl-carrier protein] + Myristoyl-ACP (n-C14:0ACP) => 3-Oxohexadecanoyl-[acyl-carrier protein] + acyl carrier protein + CO2  (cytosol)
   Genes: (BD96_RS15715 and BD96_RS15735) or BD96_RS10595

10. 3-oxoacyl-[acyl-carrier-protein] reductase (n-C16:0), EC 1.1.1.100
   3-Oxohexadecanoyl-[acyl-carrier protein] + H+ + NADPH <=> R-3-hydroxypalmitoyl-[acyl-carrier protein] + NADP+  (cytosol)
   Genes: BD96_RS15725

11. 3-hydroxyacyl-[acyl-carrier-protein] dehydratase (n-C16:0), EC 4.2.1.59
   R-3-hydroxypalmitoyl-[acyl-carrier protein] => H2O + trans-Hexadec-2-enoyl-[acyl-carrier protein]  (cytosol)

12. enoyl-[acyl-carrier-protein] reductase (NADH) (n-C16:0), EC 1.3.1.9
   H+ + NADH + trans-Hexadec-2-enoyl-[acyl-carrier protein] => NAD+ + Palmitoyl-ACP (n-C16:0ACP)  (cytosol)
   Genes: BD96_RS12560

13. 3-oxoacyl-[acyl-carrier-protein] synthase (n-C18:0), EC 2.3.1.41
   H+ + Malonyl-[acyl-carrier protein] + Palmitoyl-ACP (n-C16:0ACP) => 3-Oxooctadecanoyl-[acyl-carrier protein] + acyl carrier protein + CO2  (cytosol)
   Genes: BD96_RS15715 and BD96_RS15735

14. 3-oxoacyl-[acyl-carrier-protein] reductase (n-C18:0), EC 1.1.1.100
   3-Oxooctadecanoyl-[acyl-carrier protein] + H+ + NADPH <=> (R)-3-Hydroxyoctadecanoyl-[acyl-carrier protein] + NADP+  (cytosol)
   Genes: BD96_RS15725

15. 3-hydroxyacyl-[acyl-carrier-protein] dehydratase (n-C18:0), EC 4.2.1.59
   (R)-3-Hydroxyoctadecanoyl-[acyl-carrier protein] => H2O + trans-octadec-2-enoyl-[acyl-carrier protein]  (cytosol)

16. enoyl-[acyl-carrier-protein] reductase (NADH) (n-C18:0), EC 1.3.1.9
   H+ + NADH + trans-octadec-2-enoyl-[acyl-carrier protein] => NAD+ + Octadecanoyl-ACP (n-C18:0ACP)  (cytosol)
   Genes: BD96_RS12560

17. 3-oxoacyl-[acyl-carrier-protein] synthase (n-C10:0), EC 2.3.1.41
   H+ + Malonyl-[acyl-carrier protein] + Octanoyl-ACP (n-C8:0ACP) => 3-Oxodecanoyl-[acyl-carrier protein] + acyl carrier protein + CO2  (cytosol)
   Genes: (BD96_RS15735 and BD96_RS15715) or BD96_RS10595

18. 3-oxoacyl-[acyl-carrier-protein] reductase (n-C10:0), EC 1.1.1.100
   3-Oxodecanoyl-[acyl-carrier protein] + H+ + NADPH <=> (R)-3-Hydroxydecanoyl-[acyl-carrier protein] + NADP+  (cytosol)
   Genes: BD96_RS15725

19. 3-hydroxyacyl-[acyl-carrier-protein] dehydratase (n-C10:0), EC 4.2.1.59
   (R)-3-Hydroxydecanoyl-[acyl-carrier protein] => H2O + trans-Dec-2-enoyl-[acyl-carrier protein]  (cytosol)

20. enoyl-[acyl-carrier-protein] reductase (NADH) (n-C10:0), EC 1.3.1.9
   H+ + NADH + trans-Dec-2-enoyl-[acyl-carrier protein] => Decanoyl-ACP (n-C10:0ACP) + NAD+  (cytosol)
   Genes: BD96_RS12560

21. 3-oxoacyl-[acyl-carrier-protein] synthase (n-C12:0), EC 2.3.1.41
   Decanoyl-ACP (n-C10:0ACP) + H+ + Malonyl-[acyl-carrier protein] => 3-Oxododecanoyl-[acyl-carrier protein] + acyl carrier protein + CO2  (cytosol)
   Genes: (BD96_RS15735 and BD96_RS15715) or BD96_RS10595

22. 3-oxoacyl-[acyl-carrier-protein] reductase (n-C12:0), EC 1.1.1.100
   3-Oxododecanoyl-[acyl-carrier protein] + H+ + NADPH <=> (R)-3-Hydroxydodecanoyl-[acyl-carrier protein] + NADP+  (cytosol)
   Genes: BD96_RS15725

23. 3-hydroxyacyl-[acyl-carrier-protein] dehydratase (n-C12:0), EC 4.2.1.59
   (R)-3-Hydroxydodecanoyl-[acyl-carrier protein] => H2O + trans-Dodec-2-enoyl-[acyl-carrier protein]  (cytosol)

24. enoyl-[acyl-carrier-protein] reductase (NADH) (n-C12:0), EC 1.3.1.9
   H+ + NADH + trans-Dodec-2-enoyl-[acyl-carrier protein] => Dodecanoyl-ACP (n-C12:0ACP) + NAD+  (cytosol)
   Genes: BD96_RS12560

25. 10-methyl-dodecanoyl-ACPmalonyl-[acyl-carrier-protein] C-acyltransferase (decarboxylating), EC 2.3.1.41
   10-methyl-dodecanoyl-ACP + H+ + Malonyl-[acyl-carrier protein] => 12-methyl-3-oxo-tetra-decanoyl-ACP + acyl carrier protein + CO2  (cytosol)
   Genes: BD96_RS15735 and BD96_RS15715

26. 12-methyl-3-oxo-tetra-decanoyl-ACPNADP+ oxidoreductase, EC 1.1.1.100
   12-methyl-3-oxo-tetra-decanoyl-ACP + H+ + NADPH <=> 12-methyl-3-hydroxy-tetra-decanoyl-ACP + NADP+  (cytosol)
   Genes: BD96_RS15725

27. 12-methyl-3-hydroxy-tetra-decanoyl-ACP hydro-lyase, EC 4.2.1.59
   12-methyl-3-hydroxy-tetra-decanoyl-ACP => 12-methyl-trans-tetra-dec-2-enoyl-ACP + H2O  (cytosol)

28. 12-methyl-trans-tetra-dec-2-enoyl-ACPNAD+ oxidoreductase (A-specific), EC 1.3.1.9
   12-methyl-trans-tetra-dec-2-enoyl-ACP + H+ + NADH => 12-methyl-tetra-decanoyl-ACP + NAD+  (cytosol)
   Genes: BD96_RS12560

29. 12-methyl-tetra-decanoyl-ACPmalonyl-[acyl-carrier-protein] C-acyltransferase (decarboxylating), EC 2.3.1.41
   12-methyl-tetra-decanoyl-ACP + H+ + Malonyl-[acyl-carrier protein] => 14-methyl-3-oxo-hexa-decanoyl-ACP + acyl carrier protein + CO2  (cytosol)
   Genes: BD96_RS15735 and BD96_RS15715

30. 14-methyl-3-oxo-hexa-decanoyl-ACPNADP+ oxidoreductase, EC 1.1.1.100
   14-methyl-3-oxo-hexa-decanoyl-ACP + H+ + NADPH <=> 14-methyl-3-hydroxy-hexa-decanoyl-ACP + NADP+  (cytosol)
   Genes: BD96_RS15725

31. 14-methyl-3-hydroxy-hexa-decanoyl-ACP hydro-lyase, EC 4.2.1.59
   14-methyl-3-hydroxy-hexa-decanoyl-ACP => 14-methyl-trans-hexa-dec-2-enoyl-ACP + H2O  (cytosol)

32. 14-methyl-trans-hexa-dec-2-enoyl-ACPNAD+ oxidoreductase (A-specific), EC 1.3.1.9
   14-methyl-trans-hexa-dec-2-enoyl-ACP + H+ + NADH => 14-methyl-hexa-decanoyl-ACP + NAD+  (cytosol)
   Genes: BD96_RS12560

33. 11-methyl-dodecanoyl-ACPmalonyl-[acyl-carrier-protein] C-acyltransferase (decarboxylating), EC 2.3.1.41
   11-methyl-dodecanoyl-ACP + H+ + Malonyl-[acyl-carrier protein] => 13-methyl-3-oxo-tetra-decanoyl-ACP + acyl carrier protein + CO2  (cytosol)
   Genes: BD96_RS15715 and BD96_RS15735

34. 13-methyl-3-oxo-tetra-decanoyl-ACPNADP+ oxidoreductase, EC 1.1.1.100
   13-methyl-3-oxo-tetra-decanoyl-ACP + H+ + NADPH <=> 13-methyl-3-hydroxy-tetra-decanoyl-ACP + NADP+  (cytosol)
   Genes: BD96_RS15725

35. 13-methyl-3-hydroxy-tetra-decanoyl-ACP hydro-lyase, EC 4.2.1.59
   13-methyl-3-hydroxy-tetra-decanoyl-ACP => 13-methyl-trans-tetra-dec-2-enoyl-ACP + H2O  (cytosol)

36. 13-methyl-trans-tetra-dec-2-enoyl-ACPNAD+ oxidoreductase (A-specific), EC 1.3.1.9
   13-methyl-trans-tetra-dec-2-enoyl-ACP + H+ + NADH => 13-methyl-tetra-decanoyl-ACP + NAD+  (cytosol)
   Genes: BD96_RS12560

37. 13-methyl-tetra-decanoyl-ACPmalonyl-[acyl-carrier-protein] C-acyltransferase (decarboxylating), EC 2.3.1.41
   13-methyl-tetra-decanoyl-ACP + H+ + Malonyl-[acyl-carrier protein] => 15-methyl-3-oxo-hexa-decanoyl-ACP + acyl carrier protein + CO2  (cytosol)
   Genes: BD96_RS15735 and BD96_RS15715

38. 15-methyl-3-oxo-hexa-decanoyl-ACPNADP+ oxidoreductase, EC 1.1.1.100
   15-methyl-3-oxo-hexa-decanoyl-ACP + H+ + NADPH <=> 15-methyl-3-hydroxy-hexa-decanoyl-ACP + NADP+  (cytosol)
   Genes: BD96_RS15725

39. 15-methyl-3-hydroxy-hexa-decanoyl-ACP hydro-lyase, EC 4.2.1.59
   15-methyl-3-hydroxy-hexa-decanoyl-ACP => 15-methyl-trans-hexa-dec-2-enoyl-ACP + H2O  (cytosol)

40. 15-methyl-trans-hexa-dec-2-enoyl-ACPNAD+ oxidoreductase (A-specific), EC 1.3.1.9
   15-methyl-trans-hexa-dec-2-enoyl-ACP + H+ + NADH => 15-methyl-hexa-decanoyl-ACP + NAD+  (cytosol)
   Genes: BD96_RS12560

41. 12-methyl-tridecanoyl-ACPmalonyl-[acyl-carrier-protein] C-acyltransferase (decarboxylating), EC 2.3.1.41
   12-methyl-tridecanoyl-ACP + H+ + Malonyl-[acyl-carrier protein] => 14-methyl-3-oxo-pentadecanoyl-ACP + acyl carrier protein + CO2  (cytosol)
   Genes: BD96_RS15715 and BD96_RS15735

42. 14-methyl-3-oxo-pentadecanoyl-ACPNADP+ oxidoreductase, EC 1.1.1.100
   14-methyl-3-oxo-pentadecanoyl-ACP + H+ + NADPH <=> 14-methyl-3-hydroxy-pentadecanoyl-ACP + NADP+  (cytosol)
   Genes: BD96_RS15725

43. 2-methylpropionyl-ACPmalonyl-[acyl-carrier-protein] C-acyltransferase (decarboxylating), EC 2.3.1.41
   2-methylpropionyl-ACP,isobutyryl-ACP + H+ + Malonyl-[acyl-carrier protein] => 4-methyl-3-oxo-pentanoyl-ACP + acyl carrier protein + CO2  (cytosol)
   Genes: BD96_RS15735 and BD96_RS15715

44. 4-methyl-3-oxo-pentanoyl-ACPNADP+ oxidoreductase, EC 1.1.1.100
   4-methyl-3-oxo-pentanoyl-ACP + H+ + NADPH <=> 4-methyl-3-hydroxy-pentanoyl-ACP + NADP+  (cytosol)
   Genes: BD96_RS15725

45. 3-methylbutanoyl-ACPmalonyl-[acyl-carrier-protein] C-acyltransferase (decarboxylating), EC 2.3.1.41
   3-methylbutanoyl-ACP,isovaleryl-ACP + H+ + Malonyl-[acyl-carrier protein] => 5-methyl-3-oxo-hexanoyl-ACP + acyl carrier protein + CO2  (cytosol)
   Genes: BD96_RS15735 and BD96_RS15715

46. 5-methyl-3-oxo-hexanoyl-ACPNADP+ oxidoreductase, EC 1.1.1.100
   5-methyl-3-oxo-hexanoyl-ACP + H+ + NADPH <=> 5-methyl-3-hydroxy-hexanoyl-ACP + NADP+  (cytosol)
   Genes: BD96_RS15725

47. 5-methyl-3-hydroxy-hexanoyl-ACP hydro-lyase, EC 4.2.1.59
   5-methyl-3-hydroxy-hexanoyl-ACP => 5-methyl-trans-hex-2-enoyl-ACP + H2O  (cytosol)

48. 5-methyl-trans-hex-2-enoyl-ACPNAD+ oxidoreductase (A-specific), EC 1.3.1.9
   5-methyl-trans-hex-2-enoyl-ACP + H+ + NADH => 5-methyl-hexanoyl-ACP + NAD+  (cytosol)
   Genes: BD96_RS12560

49. 5-methyl-hexanoyl-ACPmalonyl-[acyl-carrier-protein] C-acyltransferase (decarboxylating), EC 2.3.1.41
   5-methyl-hexanoyl-ACP + H+ + Malonyl-[acyl-carrier protein] => 7-methyl-3-oxo-octanoyl-ACP + acyl carrier protein + CO2  (cytosol)
   Genes: BD96_RS15735 and BD96_RS15715

50. 7-methyl-3-oxo-octanoyl-ACPNADP+ oxidoreductase, EC 1.1.1.100
   7-methyl-3-oxo-octanoyl-ACP + H+ + NADPH <=> 7-methyl-3-hydroxy-octanoyl-ACP + NADP+  (cytosol)
   Genes: BD96_RS15725

51. 7-methyl-3-hydroxy-octanoyl-ACP hydro-lyase, EC 4.2.1.59
   7-methyl-3-hydroxy-octanoyl-ACP => 7-methyl-trans-oct-2-enoyl-ACP + H2O  (cytosol)

52. 7-methyl-trans-oct-2-enoyl-ACPNAD+ oxidoreductase (A-specific), EC 1.3.1.9
   7-methyl-trans-oct-2-enoyl-ACP + H+ + NADH => 7-methyl-octanoyl-ACP + NAD+  (cytosol)
   Genes: BD96_RS12560

53. 7-methyl-octanoyl-ACPmalonyl-[acyl-carrier-protein] C-acyltransferase (decarboxylating), EC 2.3.1.41
   7-methyl-octanoyl-ACP + H+ + Malonyl-[acyl-carrier protein] => 9-methyl-3-oxo-decanoyl-ACP + acyl carrier protein + CO2  (cytosol)
   Genes: BD96_RS15715 and BD96_RS15735

54. 9-methyl-3-oxo-decanoyl-ACPNADP+ oxidoreductase, EC 1.1.1.100
   9-methyl-3-oxo-decanoyl-ACP + H+ + NADPH <=> 9-methyl-3-hydroxy-decanoyl-ACP + NADP+  (cytosol)
   Genes: BD96_RS15725

55. 9-methyl-3-hydroxy-decanoyl-ACP hydro-lyase, EC 4.2.1.59
   9-methyl-3-hydroxy-decanoyl-ACP => 9-methyl-trans-dec-2-enoyl-ACP + H2O  (cytosol)

56. 9-methyl-trans-dec-2-enoyl-ACPNAD+ oxidoreductase (A-specific), EC 1.3.1.9
   9-methyl-trans-dec-2-enoyl-ACP + H+ + NADH => 9-methyl-decanoyl-ACP + NAD+  (cytosol)
   Genes: BD96_RS12560

57. 9-methyl-decanoyl-ACPmalonyl-[acyl-carrier-protein] C-acyltransferase (decarboxylating), EC 2.3.1.41
   9-methyl-decanoyl-ACP + H+ + Malonyl-[acyl-carrier protein] => 11-methyl-3-oxo-dodecanoyl-ACP + acyl carrier protein + CO2  (cytosol)
   Genes: BD96_RS15715 and BD96_RS15735

58. 11-methyl-3-oxo-dodecanoyl-ACPNADP+ oxidoreductase, EC 1.1.1.100
   11-methyl-3-oxo-dodecanoyl-ACP + H+ + NADPH <=> 11-methyl-3-hydroxy-dodecanoyl-ACP + NADP+  (cytosol)
   Genes: BD96_RS15725

59. 11-methyl-3-hydroxy-dodecanoyl-ACP hydro-lyase, EC 4.2.1.59
   11-methyl-3-hydroxy-dodecanoyl-ACP => 11-methyl-trans-dodec-2-enoyl-ACP + H2O  (cytosol)

60. 11-methyl-trans-dodec-2-enoyl-ACPNAD+ oxidoreductase (A-specific), EC 1.3.1.9
   11-methyl-trans-dodec-2-enoyl-ACP + H+ + NADH => 11-methyl-dodecanoyl-ACP + NAD+  (cytosol)
   Genes: BD96_RS12560

61. 4-methyl-3-oxo-hexanoyl-ACPmalonyl-[acyl-carrier-protein] C-acyltransferase (decarboxylating), EC 2.3.1.41
   2-methylbutanoyl-ACP,2-methylbutyryl-ACP + H+ + Malonyl-[acyl-carrier protein] => 4-methyl-3-oxo-hexanoyl-ACP + acyl carrier protein + CO2  (cytosol)
   Genes: BD96_RS15735 and BD96_RS15715

62. 4-methyl-3-oxo-hexanoyl-ACPNADP+ oxidoreductase, EC 1.1.1.100
   4-methyl-3-oxo-hexanoyl-ACP + H+ + NADPH <=> 4-methyl-3-hydroxy-hexanoyl-ACP + NADP+  (cytosol)
   Genes: BD96_RS15725

63. 4-methyl-3-hydroxy-hexanoyl-ACP hydro-lyase, EC 4.2.1.59
   4-methyl-3-hydroxy-hexanoyl-ACP => 4-methyl-trans-hex-2-enoyl-ACP + H2O  (cytosol)

64. 4-methyl-trans-hex-2-enoyl-ACPNAD+ oxidoreductase (A-specific), EC 1.3.1.9
   4-methyl-trans-hex-2-enoyl-ACP + H+ + NADH => 4-methyl-hexanoyl-ACP + NAD+  (cytosol)
   Genes: BD96_RS12560

65. 4-methyl-hexanoyl-ACPmalonyl-[acyl-carrier-protein] C-acyltransferase (decarboxylating), EC 2.3.1.41
   4-methyl-hexanoyl-ACP + H+ + Malonyl-[acyl-carrier protein] => 6-methyl-3-oxo-octanoyl-ACP + acyl carrier protein + CO2  (cytosol)
   Genes: BD96_RS15735 and BD96_RS15715

66. 6-methyl-3-oxo-octanoyl-ACPNADP+ oxidoreductase, EC 1.1.1.100
   6-methyl-3-oxo-octanoyl-ACP + H+ + NADPH <=> 6-methyl-3-hydroxy-octanoyl-ACP + NADP+  (cytosol)
   Genes: BD96_RS15725

67. 6-methyl-3-hydroxy-octanoyl-ACP hydro-lyase, EC 4.2.1.59
   6-methyl-3-hydroxy-octanoyl-ACP => 6-methyl-trans-oct-2-enoyl-ACP + H2O  (cytosol)

68. 6-methyl-trans-oct-2-enoyl-ACPNAD+ oxidoreductase (A-specific), EC 1.3.1.9
   6-methyl-trans-oct-2-enoyl-ACP + H+ + NADH => 6-methyl-octanoyl-ACP + NAD+  (cytosol)
   Genes: BD96_RS12560

69. 6-methyl-octanoyl-ACPmalonyl-[acyl-carrier-protein] C-acyltransferase (decarboxylating), EC 2.3.1.41
   6-methyl-octanoyl-ACP + H+ + Malonyl-[acyl-carrier protein] => 8-methyl-3-oxo-decanoyl-ACP + acyl carrier protein + CO2  (cytosol)
   Genes: BD96_RS15715 and BD96_RS15735

70. 8-methyl-3-oxo-decanoyl-ACPNADP+ oxidoreductase, EC 1.1.1.100
   8-methyl-3-oxo-decanoyl-ACP + H+ + NADPH <=> 8-methyl-3-hydroxy-decanoyl-ACP + NADP+  (cytosol)
   Genes: BD96_RS15725

71. 8-methyl-3-hydroxy-decanoyl-ACP hydro-lyase, EC 4.2.1.59
   8-methyl-3-hydroxy-decanoyl-ACP => 8-methyl-trans-dec-2-enoyl-ACP + H2O  (cytosol)

72. 8-methyl-trans-dec-2-enoyl-ACPNAD+ oxidoreductase (A-specific), EC 1.3.1.9
   8-methyl-trans-dec-2-enoyl-ACP + H+ + NADH => 8-methyl-decanoyl-ACP + NAD+  (cytosol)
   Genes: BD96_RS12560

73. 8-methyl-decanoyl-ACPmalonyl-[acyl-carrier-protein] C-acyltransferase (decarboxylating), EC 2.3.1.41
   8-methyl-decanoyl-ACP + H+ + Malonyl-[acyl-carrier protein] => 10-methyl-3-oxo-dodecanoyl-ACP + acyl carrier protein + CO2  (cytosol)
   Genes: BD96_RS15735 and BD96_RS15715

74. 10-methyl-3-oxo-dodecanoyl-ACPNADP+ oxidoreductase, EC 1.1.1.100
   10-methyl-3-oxo-dodecanoyl-ACP + H+ + NADPH <=> 10-methyl-3-hydroxy-dodecanoyl-ACP + NADP+  (cytosol)
   Genes: BD96_RS15725

75. 10-methyl-3-hydroxy-dodecanoyl-ACP hydro-lyase, EC 4.2.1.59
   10-methyl-3-hydroxy-dodecanoyl-ACP => 10-methyl-trans-dodec-2-enoyl-ACP + H2O  (cytosol)

76. 10-methyl-trans-dodec-2-enoyl-ACPNAD+ oxidoreductase (A-specific), EC 1.3.1.9
   10-methyl-trans-dodec-2-enoyl-ACP + H+ + NADH => 10-methyl-dodecanoyl-ACP + NAD+  (cytosol)
   Genes: BD96_RS12560

77. 4-methyl-pentanoyl-ACPmalonyl-[acyl-carrier-protein] C-acyltransferase (decarboxylating), EC 2.3.1.41
   4-methyl-pentanoyl-ACP + H+ + Malonyl-[acyl-carrier protein] => 6-methyl-3-oxo-heptanoyl-ACP + acyl carrier protein + CO2  (cytosol)
   Genes: BD96_RS15715 and BD96_RS15735

78. 6-methyl-3-oxo-heptanoyl-ACPNADP+ oxidoreductase, EC 1.1.1.100
   6-methyl-3-oxo-heptanoyl-ACP + H+ + NADPH <=> 6-methyl-3-hydroxy-heptanoyl-ACP + NADP+  (cytosol)
   Genes: BD96_RS15725

79. 3-oxoacyl-[acyl-carrier-protein] synthase (n-C6:0), EC 2.3.1.41
   Butyryl-ACP (n-C4:0ACP) + H+ + Malonyl-[acyl-carrier protein] => 3-Oxohexanoyl-[acyl-carrier protein] + acyl carrier protein + CO2  (cytosol)
   Genes: (BD96_RS15715 and BD96_RS15735) or BD96_RS10595

80. 3-oxoacyl-[acyl-carrier-protein] reductase (n-C6:0), EC 1.1.1.100
   3-Oxohexanoyl-[acyl-carrier protein] + H+ + NADPH <=> (R)-3-Hydroxyhexanoyl-[acyl-carrier protein] + NADP+  (cytosol)
   Genes: BD96_RS15725

81. 3-hydroxyacyl-[acyl-carrier-protein] dehydratase (n-C6:0), EC 4.2.1.59
   (R)-3-Hydroxyhexanoyl-[acyl-carrier protein] => H2O + trans-Hex-2-enoyl-[acyl-carrier protein]  (cytosol)

82. enoyl-[acyl-carrier-protein] reductase (NADH) (n-C6:0), EC 1.3.1.9
   H+ + NADH + trans-Hex-2-enoyl-[acyl-carrier protein] => Hexanoyl-ACP (n-C6:0ACP) + NAD+  (cytosol)
   Genes: BD96_RS12560

83. 3-oxoacyl-[acyl-carrier-protein] synthase (n-C8:0), EC 2.3.1.41
   H+ + Hexanoyl-ACP (n-C6:0ACP) + Malonyl-[acyl-carrier protein] => 3-Oxooctanoyl-[acyl-carrier protein] + acyl carrier protein + CO2  (cytosol)
   Genes: (BD96_RS15715 and BD96_RS15735) or BD96_RS10595

84. 3-oxoacyl-[acyl-carrier-protein] reductase (n-C8:0), EC 1.1.1.100
   3-Oxooctanoyl-[acyl-carrier protein] + H+ + NADPH <=> (R)-3-Hydroxyoctanoyl-[acyl-carrier protein] + NADP+  (cytosol)
   Genes: BD96_RS15725

85. 3-hydroxyacyl-[acyl-carrier-protein] dehydratase (n-C8:0), EC 4.2.1.59
   (R)-3-Hydroxyoctanoyl-[acyl-carrier protein] => H2O + trans-Oct-2-enoyl-[acyl-carrier protein]  (cytosol)

86. enoyl-[acyl-carrier-protein] reductase (NADH) (n-C8:0), EC 1.3.1.9
   H+ + NADH + trans-Oct-2-enoyl-[acyl-carrier protein] => NAD+ + Octanoyl-ACP (n-C8:0ACP)  (cytosol)
   Genes: BD96_RS12560

87. 6-methyl-heptanoyl-ACPmalonyl-[acyl-carrier-protein] C-acyltransferase (decarboxylating), EC 2.3.1.41
   6-methyl-heptanoyl-ACP + H+ + Malonyl-[acyl-carrier protein] => 8-methyl-3-oxo-nonanoyl-ACP + acyl carrier protein + CO2  (cytosol)
   Genes: BD96_RS15735 and BD96_RS15715

88. 8-methyl-3-oxo-nonanoyl-ACPNADP+ oxidoreductase, EC 1.1.1.100
   8-methyl-3-oxo-nonanoyl-ACP + H+ + NADPH <=> 8-methyl-3-hydroxy-nonanoyl-ACP + NADP+  (cytosol)
   Genes: BD96_RS15725

89. 8-methyl-nonanoyl-ACPmalonyl-[acyl-carrier-protein] C-acyltransferase (decarboxylating), EC 2.3.1.41
   8-methyl-nonanoyl-ACP + H+ + Malonyl-[acyl-carrier protein] => 10-methyl-3-oxo-undecanoyl-ACP + acyl carrier protein + CO2  (cytosol)
   Genes: BD96_RS15735 and BD96_RS15715

90. 10-methyl-3-oxo-undecanoyl-ACPNADP+ oxidoreductase, EC 1.1.1.100
   10-methyl-3-oxo-undecanoyl-ACP + H+ + NADPH <=> 10-methyl-3-hydroxy-undecanoyl-ACP + NADP+  (cytosol)
   Genes: BD96_RS15725

91. beta-ketoacyl-ACP synthase, EC 2.3.1.41
   Acetyl-ACP + H+ + Malonyl-[acyl-carrier protein] => acyl carrier protein + Acetoacetyl-ACP + CO2  (cytosol)
   Genes: (BD96_RS15715 and BD96_RS15735) or BD96_RS10595

92. 3-oxoacyl-[acyl-carrier-protein] reductase (n-C4:0), EC 1.1.1.100
   Acetoacetyl-ACP + H+ + NADPH <=> (3R)-3-Hydroxyacyl-[acyl-carrier protein] + NADP+  (cytosol)
   Genes: BD96_RS15725

93. 3-hydroxyacyl-[acyl-carrier-protein] dehydratase (n-C4:0), EC 4.2.1.59
   (3R)-3-Hydroxyacyl-[acyl-carrier protein] => But-2-enoyl-[acyl-carrier protein] + H2O  (cytosol)

94. enoyl-[acyl-carrier-protein] reductase (NADH) (n-C4:0), EC 1.3.1.9
   But-2-enoyl-[acyl-carrier protein] + H+ + NADH => Butyryl-ACP (n-C4:0ACP) + NAD+  (cytosol)
   Genes: BD96_RS12560

95. 12-methyl-trans-tridec-2-enoyl-ACPNAD+ oxidoreductase (A-specific), EC 1.3.1.9
   12-methyl-trans-tridec-2-enoyl-ACP + H+ + NADH => 12-methyl-tridecanoyl-ACP + NAD+  (cytosol)
   Genes: BD96_RS12560

96. 14-methyl-trans-pentadec-2-enoyl-ACPNAD+ oxidoreductase (A-specific), EC 1.3.1.9
   14-methyl-trans-pentadec-2-enoyl-ACP + H+ + NADH => 14-methyl-pentadecanoyl-ACP + NAD+  (cytosol)
   Genes: BD96_RS12560

97. 4-methyl-trans-pent-2-enoyl-ACPNAD+ oxidoreductase (A-specific), EC 1.3.1.9
   4-methyl-trans-pent-2-enoyl-ACP + H+ + NADH => 4-methyl-pentanoyl-ACP + NAD+  (cytosol)
   Genes: BD96_RS12560

98. 6-methyl-trans-hept-2-enoyl-ACPNAD+ oxidoreductase (A-specific), EC 1.3.1.9
   6-methyl-trans-hept-2-enoyl-ACP + H+ + NADH => 6-methyl-heptanoyl-ACP + NAD+  (cytosol)
   Genes: BD96_RS12560

99. 8-methyl-trans-non-2-enoyl-ACPNAD+ oxidoreductase (A-specific), EC 1.3.1.9
   8-methyl-trans-non-2-enoyl-ACP + H+ + NADH => 8-methyl-nonanoyl-ACP + NAD+  (cytosol)
   Genes: BD96_RS12560

100. 3-hydroxyacyl-CoA dehydratase (3-hydroxyisobutyryl-CoA), EC 4.2.1.17
   2-Methylprop-2-enoyl-CoA + H2O => (S)-3-Hydroxyisobutyryl-CoA  (cytosol)
   Genes: BD96_RS10515 or BD96_RS02735

101. 2-Methylprop-2-enoyl-CoA (2-Methylbut-2-enoyl-CoA), EC 4.2.1.17
   2-methylcrotonoyl-CoA(4-) + H2O <=> (2S,3S)-3-hydroxy-2-methylbutanoyl-CoA(4-)  (cytosol)
   Genes: BD96_RS10515 or BD96_RS02735

102. 3-hydroxyacyl-CoA dehydrogenase (2-Methylacetoacetyl-CoA), EC 1.1.1.35
   (2S,3S)-3-hydroxy-2-methylbutanoyl-CoA(4-) + NAD+ <=> 2-methylacetoacetyl-CoA(4-) + H+ + NADH  (cytosol)
   Genes: unknown gene and (BD96_RS02735 or BD96_RS10515)

103. Fatty-Acid- Coenzyme A Ligase (Tetradecanoate), EC 6.2.1.3
   ATP + CoA + tetradecanoate (n-C14:0) => AMP + Diphosphate + Tetradecanoyl-CoA (n-C14:0CoA)  (cytosol)
   Genes: BD96_RS14740

104. C160 Fatty Acid Activation, EC 6.2.1.3
   ATP + CoA + Hexadecanoate (n-C16:0) => AMP + Palmitoyl-CoA (n-C16:0CoA) + Diphosphate  (cytosol)
   Genes: BD96_RS14740

105. Fatty-Acid- Coenzyme A Ligase (Hexadecenoate)
   ATP + CoA + Hexadecenoate (n-C16:1) <=> AMP + Hexadecenoyl-CoA (n-C16:1CoA) + Diphosphate  (cytosol)
   Genes: BD96_RS14740

106. C180 Fatty Acid Activation, EC 6.2.1.3
   ATP + CoA + octadecanoate (n-C18:0) => AMP + Diphosphate + Stearoyl-CoA (n-C18:0CoA)  (cytosol)
   Genes: BD96_RS14740

107. C181 Fatty Acid Activation, EC 6.2.1.3
   ATP + CoA + octadecenoate (n-C18:1) => AMP + Octadecenoyl-CoA (n-C18:1CoA) + Diphosphate  (cytosol)
   Genes: BD96_RS14740

108. fatty-acid--CoA ligase (ANTEISO15), EC 6.2.1.3
   ATP + CoA + Fatty acid (Anteiso-C15:0) <=> fa4coa,Anteiso-C15:0 CoA Anteisopentadecanoyl-CoA + AMP + Diphosphate  (cytosol)
   Genes: BD96_RS14740

109. fatty-acid--CoA ligase (ANTEISO17), EC 6.2.1.3
   ATP + CoA + Fatty acid (Anteiso-C17:0) <=> fa12coa,Anteiso-C17:0 CoA Anteisoheptadecanoyl-CoA + AMP + Diphosphate  (cytosol)
   Genes: BD96_RS14740

110. fatty-acid--CoA ligase (ISO14), EC 6.2.1.3
   ATP + CoA + Fatty acid (Iso-C14:0) <=> AMP + fa1coa,Iso-C14:0 CoA Isotetradecanoyl-CoA + Diphosphate  (cytosol)
   Genes: BD96_RS14740

111. fatty-acid--CoA ligase (ISO15), EC 6.2.1.3
   ATP + CoA + Fatty acid (Iso-C15:0) <=> AMP + fa3coa,Iso-C15:0 CoA Isopentadecanoyl-CoA + Diphosphate  (cytosol)
   Genes: BD96_RS14740

112. fatty-acid--CoA ligase (ISO16), EC 6.2.1.3
   ATP + CoA + Fatty acid (iso-C16:0) <=> AMP + fa6coa,Iso-C16:0 CoA Isohexadecanoyl-CoA + Diphosphate  (cytosol)
   Genes: BD96_RS14740

113. fatty-acid--CoA ligase (ISO17), EC 6.2.1.3
   ATP + CoA + Fatty acid (Iso-C17:0) <=> AMP + fa11coa, Iso-C17:0 CoA Isoheptadecanoyl-CoA + Diphosphate  (cytosol)
   Genes: BD96_RS14740

114. 3-hydroxyacyl-CoA dehydrogenase (acetoacetyl-CoA), EC 1.1.1.35
   Acetoacetyl-CoA + H+ + NADH <=> (S)-3-hydroxybutanoyl-CoA(4-) + NAD+  (cytosol)
   Genes: (BD96_RS02735 or BD96_RS10515) and unknown gene

115. 3-hydroxyacyl-CoA dehydratase (3-hydroxybutanoyl-CoA), EC 4.2.1.17
   (S)-3-hydroxybutanoyl-CoA(4-) <=> crotonoyl-CoA(4-) + H2O  (cytosol)
   Genes: BD96_RS10515 or BD96_RS02735

116. 3-hydroxyacyl-CoA dehydrogenase (3-oxohexanoyl-CoA), EC 1.1.1.35
   3-Oxohexanoyl-CoA + H+ + NADH <=> (S)-3-Hydroxyhexanoyl-CoA + NAD+  (cytosol)
   Genes: unknown gene and (BD96_RS02735 or BD96_RS10515)

117. 3-hydroxyacyl-CoA dehydrogenase (3-oxooctanoyl-CoA), EC 1.1.1.35
   3-Oxooctanoyl-CoA + H+ + NADH <=> (S)-3-Hydroxyoctanoyl-CoA + NAD+  (cytosol)
   Genes: (BD96_RS02735 or BD96_RS10515) and unknown gene

118. 3-hydroxyacyl-CoA dehydratase (3-hydroxyoctanoyl-CoA), EC 4.2.1.17
   (S)-3-Hydroxyoctanoyl-CoA <=> H2O + trans-Oct-2-enoyl-CoA  (cytosol)
   Genes: BD96_RS02735 or BD96_RS10515

119. 3-hydroxyacyl-CoA dehydrogenase (3-oxodecanoyl-CoA), EC 1.1.1.35
   3-Oxodecanoyl-CoA + H+ + NADH <=> (S)-3-Hydroxydecanoyl-CoA + NAD+  (cytosol)
   Genes: (BD96_RS02735 or BD96_RS10515) and unknown gene

120. 3-hydroxyacyl-CoA dehydratase (3-hydroxydecanoyl-CoA), EC 4.2.1.17
   (S)-3-Hydroxydecanoyl-CoA <=> trans-Dec-2-enoyl-CoA + H2O  (cytosol)
   Genes: BD96_RS02735 or BD96_RS10515

121. 3-hydroxyacyl-CoA dehydrogenase (3-oxododecanoyl-CoA), EC 1.1.1.35
   3-Oxododecanoyl-CoA + H+ + NADH <=> (S)-3-Hydroxydodecanoyl-CoA + NAD+  (cytosol)
   Genes: unknown gene and (BD96_RS02735 or BD96_RS10515)

122. 3-hydroxyacyl-CoA dehydratase (3-hydroxydodecanoyl-CoA), EC 4.2.1.17
   (S)-3-Hydroxydodecanoyl-CoA <=> trans-Dodec-2-enoyl-CoA + H2O  (cytosol)
   Genes: BD96_RS02735 or BD96_RS10515

123. 3-hydroxyacyl-CoA dehydrogenase (3-oxotetradecanoyl-CoA), EC 1.1.1.35
   3-Oxotetradecanoyl-CoA + H+ + NADH <=> (S)-3-Hydroxytetradecanoyl-CoA + NAD+  (cytosol)
   Genes: unknown gene and (BD96_RS10515 or BD96_RS02735)

124. 3-hydroxyacyl-CoA dehydratase (3-hydroxytetradecanoyl-CoA), EC 4.2.1.17
   (S)-3-Hydroxytetradecanoyl-CoA <=> H2O + trans-Tetradec-2-enoyl-CoA  (cytosol)
   Genes: BD96_RS02735 or BD96_RS10515

125. 3-hydroxyacyl-CoA dehydrogenase (3-oxohexadecanoyl-CoA), EC 1.1.1.35
   3-oxopalmitoyl-CoA(4-) + H+ + NADH <=> (S)-3-Hydroxyhexadecanoyl-CoA + NAD+  (cytosol)
   Genes: unknown gene and (BD96_RS10515 or BD96_RS02735)

126. 3-hydroxyacyl-CoA dehydratase (3-hydroxyhexadecanoyl-CoA), EC 4.2.1.17
   (S)-3-Hydroxyhexadecanoyl-CoA <=> H2O + trans-Hexadec-2-enoyl-CoA  (cytosol)
   Genes: BD96_RS10515 or BD96_RS02735

127. 3-hydroxyadipyl-CoA dehydrogenase (NADH), EC 1.1.1.35
   (3S)-3-Hydroxyadipyl-CoA + NAD+ => H+ + NADH + 3-Oxoadipyl-CoA  (cytosol)
   Genes: (BD96_RS02735 or BD96_RS10515) and unknown gene

Subsystem: Fatty acid synthesis